Pathway: Glycolysis / Gluconeogenesis - Staphylococcus pseudintermedius ED99
KEGG pathway sdt00010
Organism: Staphylococcus pseudintermedius ED99 (Prokaryotes > Bacteria > Bacilli > Staphylococcus)
Genes are placed on KEGG's reference pathway by orthology. The organism may not use every step.
Class: Metabolism > Carbohydrate metabolism

Glycolysis (Embden-Meyerhof pathway), glucose => pyruvate (module M00001, complete in this genome)
1) alpha-D-Glucose => alpha-D-Glucose 6-phosphate. ATP + alpha-D-Glucose <=> ADP + alpha-D-Glucose 6-phosphate (R01786, EC 2.7.1.2). Catalysed by glucokinase: glk (SPSE_1250).
2) alpha-D-Glucose 6-phosphate <=> D-Fructose 6-phosphate (R13199, EC 5.3.1.9). Catalysed by glucose-6-phosphate isomerase: pgi (SPSE_1873).
3) D-Fructose 6-phosphate => D-Fructose 1,6-bisphosphate. ATP + D-Fructose 6-phosphate <=> ADP + D-Fructose 1,6-bisphosphate (R00756, EC 2.7.1.11). Catalysed by 6-phosphofructokinase 1: pfkA (SPSE_1103).
4) D-Fructose 1,6-bisphosphate <=> Glycerone phosphate + D-Glyceraldehyde 3-phosphate (R01068, EC 4.1.2.13). Catalysed by fructose-bisphosphate aldolase, class I: fda (SPSE_0210); fructose-bisphosphate aldolase, class II: fba (SPSE_0700).
5) Glycerone phosphate <=> D-Glyceraldehyde 3-phosphate. D-Glyceraldehyde 3-phosphate <=> Glycerone phosphate (R01015, EC 5.3.1.1). Catalysed by triosephosphate isomerase (TIM): tpiA (SPSE_1959).
6) D-Glyceraldehyde 3-phosphate <=> 3-Phospho-D-glyceroyl phosphate. D-Glyceraldehyde 3-phosphate + Orthophosphate + NAD+ <=> 3-Phospho-D-glyceroyl phosphate + NADH + H+ (R01061, EC 1.2.1.12, 1.2.1.59). Catalysed by glyceraldehyde 3-phosphate dehydrogenase (phosphorylating): gapA (SPSE_1961); glyceraldehyde-3-phosphate dehydrogenase (NAD(P)+) (phosphorylating): gapB (SPSE_1113). Alternatively: D-Glyceraldehyde 3-phosphate + Orthophosphate + NADP+ <=> 3-Phospho-D-glyceroyl phosphate + NADPH + H+ (R01063, EC 1.2.1.59). Catalysed by glyceraldehyde-3-phosphate dehydrogenase (NAD(P)+) (phosphorylating): gapB.
7) 3-Phospho-D-glyceroyl phosphate <=> 3-Phospho-D-glycerate. ATP + 3-Phospho-D-glycerate <=> ADP + 3-Phospho-D-glyceroyl phosphate (R01512, EC 2.7.2.3). Catalysed by phosphoglycerate kinase: pgk (SPSE_1960).
8) 3-Phospho-D-glycerate <=> 2-Phospho-D-glycerate. 2-Phospho-D-glycerate <=> 3-Phospho-D-glycerate (R01518, EC 5.4.2.11, 5.4.2.12). Catalysed by 2,3-bisphosphoglycerate-dependent phosphoglycerate mutase: SPSE_2199, SPSE_0992; 2,3-bisphosphoglycerate-independent phosphoglycerate mutase: gpmI (SPSE_1958).
9) 2-Phospho-D-glycerate <=> Phosphoenolpyruvate. 2-Phospho-D-glycerate <=> Phosphoenolpyruvate + H2O (R00658, EC 4.2.1.11). Catalysed by enolase 1/2/3: eno (SPSE_1957).
10) Phosphoenolpyruvate => Pyruvate. ATP + Pyruvate <=> ADP + Phosphoenolpyruvate (R00200, EC 2.7.1.40). Catalysed by pyruvate kinase: pyk (SPSE_1104).

Gluconeogenesis, oxaloacetate => fructose-6P (module M00003, complete in this genome)
1) Oxaloacetate => Phosphoenolpyruvate. ATP + Oxaloacetate <=> ADP + Phosphoenolpyruvate + CO2 (R00341, EC 4.1.1.49). Catalysed by phosphoenolpyruvate carboxykinase (ATP): pckA (SPSE_1006).
2) Phosphoenolpyruvate <=> 2-Phospho-D-glycerate. Reaction R00658 (eno), as in step 9 of module M00001.
3) 2-Phospho-D-glycerate <=> 3-Phospho-D-glycerate. Reaction R01518 (SPSE_2199, SPSE_0992, gpmI), as in step 8 of module M00001.
4) 3-Phospho-D-glycerate <=> 3-Phospho-D-glyceroyl phosphate. Reaction R01512 (pgk), as in step 7 of module M00001.
5) 3-Phospho-D-glyceroyl phosphate <=> D-Glyceraldehyde 3-phosphate. Reaction R01061 (gapA, gapB), as in step 6 of module M00001. Alternatively: Reaction R01063 (gapB), as in step 6 of module M00001.
6) D-Glyceraldehyde 3-phosphate <=> Glycerone phosphate. Reaction R01015 (tpiA), as in step 5 of module M00001.
7) Glycerone phosphate + D-Glyceraldehyde 3-phosphate <=> D-Fructose 1,6-bisphosphate. Reaction R01068 (fda, fba), as in step 4 of module M00001.
8) D-Fructose 1,6-bisphosphate => D-Fructose 6-phosphate. D-Fructose 1,6-bisphosphate + H2O <=> D-Fructose 6-phosphate + Orthophosphate (R00762, EC 3.1.3.11). Catalysed by fructose-1,6-bisphosphatase III: fbp (SPSE_0353).

Pyruvate oxidation, pyruvate => acetyl-CoA (module M00307, complete in this genome)
1) Pyruvate + Thiamin diphosphate => 2-(alpha-Hydroxyethyl)thiamine diphosphate. Pyruvate + Thiamin diphosphate <=> 2-(alpha-Hydroxyethyl)thiamine diphosphate + CO2 (R00014, EC 1.2.4.1). Catalysed by pyruvate dehydrogenase E1 component subunit alpha: pdhA (SPSE_1698); pyruvate dehydrogenase E1 component subunit beta: pdhB (SPSE_1697).
2) 2-(alpha-Hydroxyethyl)thiamine diphosphate + Enzyme N6-(lipoyl)lysine <=> [Dihydrolipoyllysine-residue acetyltransferase] S-acetyldihydrolipoyllysine + Thiamin diphosphate (R03270, EC 1.2.4.1). Catalysed by pyruvate dehydrogenase E1 component subunit alpha: pdhA; pyruvate dehydrogenase E1 component subunit beta: pdhB.
3) [Dihydrolipoyllysine-residue acetyltransferase] S-acetyldihydrolipoyllysine <=> Acetyl-CoA + Enzyme N6-(dihydrolipoyl)lysine. Acetyl-CoA + Enzyme N6-(dihydrolipoyl)lysine <=> CoA + [Dihydrolipoyllysine-residue acetyltransferase] S-acetyldihydrolipoyllysine (R02569, EC 2.3.1.12). Catalysed by pyruvate dehydrogenase E2 component (dihydrolipoyllysine-residue acetyltransferase): pdhC (SPSE_1696).
* Alternative to steps 1-3: Pyruvate => Acetyl-CoA. Pyruvate + CoA + NAD+ <=> Acetyl-CoA + CO2 + NADH + H+ (R00209, EC 1.2.1.104). Catalysed by pyruvate dehydrogenase E1 component subunit alpha: pdhA; pyruvate dehydrogenase E1 component subunit beta: pdhB; dihydrolipoyl dehydrogenase: pdhD (SPSE_1695), SPSE_1282; pyruvate dehydrogenase E2 component (dihydrolipoyllysine-residue acetyltransferase): pdhC. Alternatively: 2 Reduced ferredoxin + Acetyl-CoA + CO2 + 2 H+ <=> 2 Oxidized ferredoxin + Pyruvate + CoA (R01196, EC 1.2.7.11). Catalysed by 2-oxoglutarate/2-oxoacid ferredoxin oxidoreductase subunit alpha: SPSE_1485; 2-oxoglutarate/2-oxoacid ferredoxin oxidoreductase subunit beta: SPSE_1484.
4) Enzyme N6-(dihydrolipoyl)lysine <=> Enzyme N6-(lipoyl)lysine. Enzyme N6-(dihydrolipoyl)lysine + NAD+ <=> Enzyme N6-(lipoyl)lysine + NADH + H+ (R07618, EC 1.8.1.4). Catalysed by dihydrolipoyl dehydrogenase: pdhD, SPSE_1282.

Further reactions
* alpha-D-Glucose <=> beta-D-Glucose (R01602, EC 5.1.3.3). Catalysed by aldose 1-epimerase: SPSE_0480.
* beta-D-Glucose => beta-D-Glucose 6-phosphate. ATP + beta-D-Glucose <=> ADP + beta-D-Glucose 6-phosphate (R01600, EC 2.7.1.2). Catalysed by glucokinase: glk.
* alpha-D-Glucose 6-phosphate <=> beta-D-Glucose 6-phosphate (R02739, EC 5.3.1.9). Catalysed by glucose-6-phosphate isomerase: pgi.
* alpha-D-Glucose 6-phosphate <=> beta-D-Fructose 6-phosphate (R02740, EC 5.3.1.9). Catalysed by glucose-6-phosphate isomerase: pgi.
* Pyruvate <=> Phosphoenolpyruvate. ATP + Pyruvate + Orthophosphate <=> AMP + Phosphoenolpyruvate + Diphosphate (R00206, EC 2.7.9.1). Catalysed by pyruvate, orthophosphate dikinase: ppdK (SPSE_2368).
* Acetate => Acetyl-CoA. ATP + Acetate + CoA <=> AMP + Diphosphate + Acetyl-CoA (R00235, EC 6.2.1.1). Catalysed by acetyl-CoA synthetase: acsA (SPSE_1060).
* Acetaldehyde <=> Acetate. Acetaldehyde + NAD+ + H2O <=> Acetate + NADH + H+ (R00710, EC 1.2.1.3). Catalysed by aldehyde dehydrogenase (NAD+): aldA1 (SPSE_0383), SPSE_0703.
* (S)-Lactate <=> Pyruvate. (S)-Lactate + NAD+ <=> Pyruvate + NADH + H+ (R00703, EC 1.1.1.27). Catalysed by L-lactate dehydrogenase: SPSE_0423, SPSE_0114, ldh (SPSE_1030).
* D-Glucose 1-phosphate <=> alpha-D-Glucose 6-phosphate (R00959, EC 5.4.2.2). Catalysed by phosphoglucomutase: pgcA (SPSE_1757).
* D-Glucose => alpha-D-Glucose 6-phosphate. Protein N(pi)-phospho-L-histidine + D-Glucose <=> Protein histidine + alpha-D-Glucose 6-phosphate (R02738, EC 2.7.1.199). Catalysed by sugar PTS system EIIA component: SPSE_1364; maltose/glucose PTS system EIICB component: SPSE_2216; glucose PTS system EIICBA or EIICB component: SPSE_0113, SPSE_1413.
* Salicin => Salicin 6-phosphate. Protein N(pi)-phospho-L-histidine + Salicin <=> Protein histidine + Salicin 6-phosphate (R04394, EC 2.7.1.-). Catalysed by sugar PTS system EIIA component: SPSE_1364.
* Salicin 6-phosphate => beta-D-Glucose 6-phosphate. Salicin 6-phosphate + H2O <=> Salicyl alcohol + beta-D-Glucose 6-phosphate (R05134, EC 3.2.1.86). Catalysed by 6-phospho-beta-glucosidase: bglA (SPSE_0045).
* Arbutin => Arbutin 6-phosphate. Protein N(pi)-phospho-L-histidine + Arbutin <=> Protein histidine + Arbutin 6-phosphate (R05132, EC 2.7.1.-). Catalysed by sugar PTS system EIIA component: SPSE_1364.
* Arbutin 6-phosphate => beta-D-Glucose 6-phosphate. Arbutin 6-phosphate + H2O <=> Hydroquinone + beta-D-Glucose 6-phosphate (R05133, EC 3.2.1.86). Catalysed by 6-phospho-beta-glucosidase: bglA.

Modules complete in this genome
* Glycolysis, core module involving three-carbon compounds (M00002)
* Gluconeogenesis, oxaloacetate => fructose-6P (M00003)
* Glycolysis (Embden-Meyerhof pathway), glucose => pyruvate (M00001)
* Pyruvate oxidation, pyruvate => acetyl-CoA (M00307)
